AGORA2 Escherichia coli KTE229: Terpenoid backbone biosynthesis
Organism: Escherichia coli KTE229
20 reactions and 17 genes.

1. 1-deoxy-D-xylulose 5-phosphate synthase (DXPS), EC 4.1.3.37
   Glyceraldehyde 3-phosphate + proton + Pyruvate -> Carbon dioxide + 1-deoxy-D-xylulose 5-phosphate  (cytosol)
   Genes: 1181775.3.4038.peg
   MetaNetX MNXR55306

2. 1-deoxy-D-xylulose reductoisomerase, reversible (DXPRIr), EC 1.1.1.267
   1-deoxy-D-xylulose 5-phosphate + proton + Nicotinamide adenine dinucleotide phosphate - reduced <-> 2-C-methyl-D-erythritol 4-phosphate + Nicotinamide adenine dinucleotide phosphate  (cytosol)
   Genes: A17W_RS06020 or WP_000811911.1
   MetaNetX MNXR1818

3. 2-C-methyl-D-erythritol 4-phosphate cytidylyltransferase (MEPCT), EC 2.7.7.60
   2-C-methyl-D-erythritol 4-phosphate + CTP + proton -> 4-(cytidine 5-diphospho)-2-C-methyl-D-erythritol + Diphosphate  (cytosol)
   Genes: WP_000246149.1 or A17W_RS16155
   MetaNetX MNXR69431

4. 4-(cytidine 5-diphospho)-2-C-methyl-D-erythritol kinase (CDPMEK), EC 2.7.1.148
   4-(cytidine 5-diphospho)-2-C-methyl-D-erythritol + ATP -> 2-phospho-4-(cytidine 5-diphospho)-2-C-methyl-D-erythritol + ADP + proton  (cytosol)
   Genes: A17W_RS00925
   MetaNetX MNXR1102

5. 2-C-methyl-D-erythritol 2,4-cyclodiphosphate synthase (MECDPS), EC 4.6.1.12
   2-phospho-4-(cytidine 5-diphospho)-2-C-methyl-D-erythritol -> 2-C-methyl-D-erythritol 2,4-cyclodiphosphate + CMP  (cytosol)
   Genes: WP_001219247.1 or A17W_RS16160
   MetaNetX MNXR3474

6. 2C-methyl-D-erythritol 2,4 cyclodiphosphate dehydratase (MECDPDH2), EC 1.17.7.1
   2-C-methyl-D-erythritol 2,4-cyclodiphosphate + Nicotinamide adenine dinucleotide - reduced -> 1-hydroxy-2-methyl-2-(E)-butenyl 4-diphosphate + Water + Nicotinamide adenine dinucleotide  (cytosol)
   Genes: A17W_RS17610
   MetaNetX MNXR55700

7. 1-hydroxy-2-methyl-2-(E)-butenyl 4-diphosphate reductase (dmpp) (DMPPS), EC 1.17.1.2
   1-hydroxy-2-methyl-2-(E)-butenyl 4-diphosphate + proton + Nicotinamide adenine dinucleotide - reduced -> Dimethylallyl diphosphate + Water + Nicotinamide adenine dinucleotide  (cytosol)
   Genes: WP_001166403.1 or A17W_RS06745
   MetaNetX MNXR68731

8. Dimethylallyl-diphosphate:aspulvinone-E dimethylallyltransferase (DMADPMAT)
   Aspulvinone E + 2 Dimethylallyl diphosphate <-> Aspulvinone H + 2 Diphosphate  (cytosol)
   Genes: A17W_RS09210

9. 4-hydroxy-3-methylbut-2-enyl diphosphate reductase (NADP), reversible (DMPPS2r), EC 1.17.1.2
   1-hydroxy-2-methyl-2-(E)-butenyl 4-diphosphate + proton + Nicotinamide adenine dinucleotide phosphate - reduced <-> Dimethylallyl diphosphate + Water + Nicotinamide adenine dinucleotide phosphate  (cytosol)
   Genes: A17W_RS06745 or WP_001166403.1
   MetaNetX MNXR71767

10. dimethylallyl-diphosphate:leachianone-G 2-dimethylallyltransferase (LCNGDMAT)
   Dimethylallyl diphosphate + Leachianone G <-> Diphosphate + Sophoraflavanone G  (cytosol)
   Genes: A17W_RS08120

11. dimethylallyl-diphosphate:naringenin 8-dimethylallyltransferase (NGNDMAT)
   Dimethylallyl diphosphate + Naringenin <-> Flavaprenin + Diphosphate  (cytosol)
   Genes: A17W_RS09835 or WP_001305044.1

12. 1-hydroxy-2-methyl-2-(E)-butenyl 4-diphosphate reductase (ipdp) (IPDPS), EC 1.17.1.2
   1-hydroxy-2-methyl-2-(E)-butenyl 4-diphosphate + proton + Nicotinamide adenine dinucleotide - reduced -> Water + Isopentenyl diphosphate + Nicotinamide adenine dinucleotide  (cytosol)
   Genes: WP_001166403.1 or A17W_RS06745
   MetaNetX MNXR55660

13. geranylgeranyltranstransferase (GGTT), EC 2.5.1.81
   2-trans,6-trans,10-trans-geranylgeranyl diphosphate(3-) + Isopentenyl diphosphate -> all-trans-Pentaprenyl diphosphate + Diphosphate  (cytosol)
   Genes: A17W_RS13565
   MetaNetX MNXR71442

14. trans-pentaprenyltranstransferase (PPTT), EC 2.5.1.90
   Isopentenyl diphosphate + all-trans-Pentaprenyl diphosphate -> all-trans-Hexaprenyl diphosphate + Diphosphate  (cytosol)
   Genes: A17W_RS13565
   MetaNetX MNXR74519

15. trans-hexaprenyltranstransferase (HEXTT), EC 2.5.1.30
   all-trans-Hexaprenyl diphosphate + Isopentenyl diphosphate -> all-trans-Heptaprenyl diphosphate + Diphosphate  (cytosol)
   Genes: A17W_RS13565
   MetaNetX MNXR69238

16. all-trans-Heptaprenyltransferase (HETT), EC 2.5.1.90
   all-trans-Heptaprenyl diphosphate + Isopentenyl diphosphate -> all-trans-Octaprenyl diphosphate + Diphosphate  (cytosol)
   Genes: A17W_RS13565
   MetaNetX MNXR74518

17. prenyl transferase (PREN), EC 2.5.1.30
   Farnesyl diphosphate + 4 Isopentenyl diphosphate -> all-trans-Heptaprenyl diphosphate + 4 Diphosphate  (cytosol)

18. isopentenyl-diphosphateNAD(P)+ oxidoreductase (IPDPS2), EC 1.17.1.2
   1-hydroxy-2-methyl-2-(E)-butenyl 4-diphosphate + proton + Nicotinamide adenine dinucleotide phosphate - reduced -> Water + Isopentenyl diphosphate + Nicotinamide adenine dinucleotide phosphate  (cytosol)
   Genes: WP_001166403.1 or A17W_RS06745
   MetaNetX MNXR57060

19. S-prenyl-L-cysteine:oxygen oxidoreductase (PCYSOR)
   Water + O2 + Prenyl-L-cysteine -> L-cysteine + Hydrogen peroxide + Prenal  (cytosol)
   Genes: WP_001305659.1

20. solanesyl-diphosphate:4-hydroxybenzoate nonaprenyltransferase (SDPNPT)
   4-hydroxybenzoate + all-trans-Nonaprenyl diphosphate; solanesyl diphosphate <-> Nonaprenyl-4-hydroxybenzoate + Diphosphate  (cytosol)
   Genes: A17W_RS09210